glycolysis II (from fructose 6-phosphate) in an organism or community that the file does not name
Subsystem of SGB_006 (petemeng/metagenomics-best-practices), a genome-scale metabolic model of an organism or community that the file does not name. It holds 14 reactions and 9 genes.

1. 2-phospho-D-glycerate hydro-lyase (phosphoenolpyruvate-forming), EC 4.2.1.11
   2-Phospho-D-glycerate ⇌ H2O + Phosphoenolpyruvate  (cytosol)
   Genes: SGB_006__k141_33055_3

2. ATP:pyruvate 2-O-phosphotransferase, EC 2.7.1.40
   H+ + ADP + Phosphoenolpyruvate → Pyruvate + ATP  (cytosol)
   Genes: SGB_006__k141_11611_1

3. GTP:pyruvate 2-O-phosphotransferase, EC 2.7.1.40
   H+ + Phosphoenolpyruvate + GDP → Pyruvate + GTP  (cytosol)
   Genes: SGB_006__k141_11611_1

4. CTP:pyruvate 2-O-phosphotransferase, EC 2.7.1.40
   H+ + Phosphoenolpyruvate + CDP → Pyruvate + CTP  (cytosol)
   Genes: SGB_006__k141_11611_1

5. UTP:pyruvate 2-O-phosphotransferase, EC 2.7.1.40
   H+ + UDP + Phosphoenolpyruvate → Pyruvate + UTP  (cytosol)
   Genes: SGB_006__k141_11611_1

6. ITP:pyruvate 2-O-phosphotransferase, EC 2.7.1.40
   H+ + Phosphoenolpyruvate + IDP → Pyruvate + ITP  (cytosol)
   Genes: SGB_006__k141_11611_1

7. dATP:pyruvate 2-O-phosphotransferase, EC 2.7.1.40
   H+ + Phosphoenolpyruvate + dADP → Pyruvate + dATP  (cytosol)
   Genes: SGB_006__k141_11611_1

8. dGTP:pyruvate 2-O-phosphotransferase, EC 2.7.1.40
   H+ + Phosphoenolpyruvate + dGDP → Pyruvate + dGTP  (cytosol)
   Genes: SGB_006__k141_11611_1

9. NTP:pyruvate O2-phosphotransferase, EC 2.7.1.40
   H+ + Phosphoenolpyruvate + NDP → Pyruvate + NTP  (cytosol)
   Genes: SGB_006__k141_11611_1

10. D-glyceraldehyde-3-phosphate aldose-ketose-isomerase, EC 5.3.1.1
   Glyceraldehyde3-phosphate ⇌ Glycerone-phosphate  (cytosol)
   Genes: SGB_006__k141_37410_3

11. D-Glyceraldehyde-3-phosphate:NAD+ oxidoreductase(phosphorylating), EC 1.2.1.12
   Phosphate + NAD + Glyceraldehyde3-phosphate ⇌ H+ + NADH + 1,3-Bisphospho-D-glycerate  (cytosol)
   Genes: SGB_006__k141_47275_2 or SGB_006__k141_47463_2 or SGB_006__k141_50291_2 or SGB_006__k141_56210_2

12. ATP:3-phospho-D-glycerate 1-phosphotransferase, EC 2.7.2.3
   ATP + 3-Phosphoglycerate ⇌ ADP + 1,3-Bisphospho-D-glycerate  (cytosol)
   Genes: SGB_006__k141_56210_1

13. 2-Phospho-D-glycerate 2,3-phosphomutase, EC 5.4.2.12
   2-Phospho-D-glycerate ⇌ 3-Phosphoglycerate  (cytosol)
   Genes: SGB_006__k141_2477_2

14. 3-Phospho-D-erythronate hydro-lyase, EC 4.2.1.11
   3-Phospho-D-erythronate ⇌ H2O + Phosphoenol-4-deoxy-3-tetrulosonate  (cytosol)
   Genes: SGB_006__k141_33055_3

Genes: SGB_006__k141_11611_1, SGB_006__k141_33055_3, SGB_006__k141_37410_3, SGB_006__k141_47275_2, SGB_006__k141_47463_2, SGB_006__k141_50291_2, SGB_006__k141_56210_2, SGB_006__k141_56210_1, SGB_006__k141_2477_2